Thermotoga_maritima_MSB8_SEED_model (yw595/SEED): MLST
Organism: Thermotoga maritima MSB8
4 reactions and 3 genes.

1. Acetyl-CoA:orthophosphate acetyltransferase (rxn00173), EC 2.3.1.8
   Phosphate + Acetyl-CoA + H+ ⇌ CoA + Acetylphosphate  (cytosol)
   Genes: peg.1120

2. ATP:(d)GMP phosphotransferase (rxn01509), EC 2.7.4.8
   ATP + dGMP ⇌ ADP + dGDP  (cytosol)
   Genes: peg.1673

3. ATP:(d)GMP phosphotransferase (rxn00239), EC 2.7.4.8
   ATP + GMP ⇌ ADP + GDP  (cytosol)
   Genes: peg.1673

4. D-Glyceraldehyde-3-phosphate ketol-isomerase (rxn00747), EC 5.3.1.1
   Glyceraldehyde3-phosphate ⇌ Glycerone-phosphate  (cytosol)
   Genes: peg.682

Genes: peg.1120, peg.1673, peg.682